One subsystem of AGORA2 Staphylococcus aureus M0946, a genome-scale metabolic model of Staphylococcus aureus M0946, version 2.01: 4 reactions and 5 genes.

- (S)-2-Acetolactate + proton -> (R)-Acetoin + Carbon dioxide in the cytosol. acetolactate decarboxylase (EC 4.1.1.5), encoded by WUK_RS07540 or WUK_RS09385. MetaNetX MNXR79588.
- (R)-Acetoin + Coenzyme A + Nicotinamide adenine dinucleotide <-> Acetaldehyde + Acetyl-CoA + proton + Nicotinamide adenine dinucleotide - reduced in the cytosol. acetoin dehydrogenase complex (EC 2.3.1.190), no gene assigned. MetaNetX MNXR9077.
- R R 2 3 Butanediol + Nicotinamide adenine dinucleotide <-> (R)-Acetoin + proton + Nicotinamide adenine dinucleotide - reduced in the cytosol. R R butanediol dehydrogenase (EC 1.1.1.4), encoded by WUK_RS06400. MetaNetX MNXR79587.
- crotonoyl-CoA(4-) + proton + Nicotinamide adenine dinucleotide - reduced <-> Butanoyl-CoA + Nicotinamide adenine dinucleotide in the cytosol. acyl-CoA dehydrogenase (butanoyl-CoA) (EC 1.3.8.1), encoded by WUK_RS09025 or WUK_RS06160. MetaNetX MNXR410.

Subsystem: Butanoate metabolism